A KEGG organism pathway
Organism: Streptococcus pneumoniae ST556 (serotype 19F) (Prokaryotes > Bacteria > Bacilli > Streptococcus)
The steps and any description are KEGG's general ones. This genome's genes are matched to them by orthology.

Reactions
* Protoporphyrin => Heme. Protoporphyrin + Fe2+ <=> Heme + 2 H+ (R00310, EC 4.98.1.1). Catalysed by protoporphyrin/coproporphyrin ferrochelatase: MYY_1070.
* Coproporphyrin III => Fe-coproporphyrin III. Fe-coproporphyrin III + 2 H+ <=> Coproporphyrin III + Fe2+ (R11329, EC 4.99.1.9). Catalysed by protoporphyrin/coproporphyrin ferrochelatase: MYY_1070.

This pathway is Porphyrin metabolism - Streptococcus pneumoniae ST556 (serotype 19F).
KEGG pathway snd00860
Class: Metabolism > Metabolism of cofactors and vitamins

Porphyrins are a group of chemical compounds with the backbone ring structure consisting of four linked pyrrole units. Metal complexes of porphyrins, as well as those of corrinoids with the one-carbon shorter ring structure, play important biological roles. They include iron-containing heme, magnesium-containing chlorophyll, nickel-containing coenzyme F430 and cobalt-containing cobamide (such as vitamin B12 coenzyme) as shown in this map.
